SRR9220617.asm1 (Gibbons-Lab/2021_microbiome_course_data): Membrane Lipid Metabolism
Organism: an organism or community that the file does not name
57 reactions and 22 genes.
The model file names no subsystems; reactions are grouped by the subsystem or pathway that their identifiers have in BiGG, VMH, KEGG or MetaCyc, so a group may be only a fragment of its pathway.

- FAD + Stearoyl-CoA (n-C18:0CoA) <=> FADH2 + Trans-Octadec-2-enoyl-CoA in the cytosol. Acyl-CoA dehydrogenase (octadecanoyl-CoA), encoded by k141_182_6 or k141_86_206.
- Octadecenoyl-CoA (n-C18:1CoA) <=> Trans-Octadec-2-enoyl-CoA in the cytosol. 3-cis-2-trans-enoyl-CoA isomerase (EC 5.3.3.8), encoded by k141_139_210 or k141_26_75 or k141_86_203.
- (S)-3-Hydroxyoctadecanoyl-CoA <=> H2O + Trans-Octadec-2-enoyl-CoA in the cytosol. 3-hydroxyacyl-CoA dehydratase (3-hydroxyoctadecanoyl-CoA) (EC 4.2.1.134, 4.2.1.17), encoded by k141_139_135 or k141_139_210 or k141_26_75 or k141_86_203.
- Tetradecenoyl-CoA (n-C14:1CoA) <=> Trans-Tetradec-2-enoyl-CoA in the cytosol. 3-cis-2-trans-enoyl-CoA isomerase (EC 5.3.3.8), encoded by k141_139_210 or k141_26_75 or k141_86_203.
- FAD + Tetradecanoyl-CoA (n-C14:0CoA) <=> FADH2 + Trans-Tetradec-2-enoyl-CoA in the cytosol. Acyl-CoA dehydrogenase (tetradecanoyl-CoA) (EC 1.3.3.6, 1.3.8.7, 1.3.8.8, 1.3.8.9, 1.3.99.-, 1.3.99.3), encoded by k141_182_6 or k141_86_206.
- (S)-3-Hydroxytetradecanoyl-CoA <=> H2O + Trans-Tetradec-2-enoyl-CoA in the cytosol. 3-hydroxyacyl-CoA dehydratase (3-hydroxytetradecanoyl-CoA) (EC 4.2.1.17, 4.2.1.74), encoded by k141_139_135 or k141_139_210 or k141_165_65 or k141_26_75 or k141_86_203.
- Hexadecenoyl-CoA (n-C16:1CoA) <=> Trans-Hexadec-2-enoyl-CoA in the cytosol. 3-cis-2-trans-enoyl-CoA isomerase (EC 5.3.3.8), encoded by k141_139_210 or k141_26_75 or k141_86_203.
- FAD + Palmitoyl-CoA (n-C16:0CoA) <=> FADH2 + Trans-Hexadec-2-enoyl-CoA in the cytosol. Acyl-CoA dehydrogenase (hexadecanoyl-CoA) (EC 1.3.3.6, 1.3.8.7, 1.3.8.8, 1.3.8.9, 1.3.99.-, 1.3.99.3), encoded by k141_182_6 or k141_86_206.
- (S)-3-Hydroxyhexadecanoyl-CoA <=> H2O + Trans-Hexadec-2-enoyl-CoA in the cytosol. 3-hydroxyacyl-CoA dehydratase (3-hydroxyhexadecanoyl-CoA) (EC 4.2.1.17, 4.2.1.74), encoded by k141_139_135 or k141_139_210 or k141_165_65 or k141_26_75 or k141_86_203.
- 3-Oxododecanoyl-CoA + CoA => Acetyl-CoA + Decanoyl-CoA (n-C10:0CoA) in the cytosol. 3-ketoacyl-CoA thiolase, encoded by k141_139_134 or k141_157_27 or k141_26_74.
- 2 Acetyl-CoA <=> Acetoacetyl-CoA + CoA in the cytosol. Acetyl-CoA C-acetyltransferase (EC 2.3.1.9), encoded by k141_139_134 or k141_157_27 or k141_165_156 or k141_26_74.
- Acetoacetyl-CoA + H+ + NADH <=> (S)-3-Hydroxybutanoyl-CoA + NAD+ in the cytosol. 3-hydroxyacyl-CoA dehydrogenase (acetoacetyl-CoA) (EC 1.1.1.35), encoded by k141_139_135 or k141_188_16 or k141_26_75.
- (S)-3-Hydroxybutanoyl-CoA <=> Crotonoyl-CoA + H2O in the cytosol. 3-hydroxyacyl-CoA dehydratase (3-hydroxybutanoyl-CoA) (EC 4.2.1.150, 4.2.1.17, 4.2.1.55), encoded by k141_139_135 or k141_139_210 or k141_26_75 or k141_86_203.
- Crotonoyl-CoA + FADH2 => Butanoyl-CoA + FAD in the cytosol. Acyl-CoA dehydrogenase (butanoyl-CoA), encoded by k141_51_84 or k141_51_88.
- Acetyl-CoA + Butanoyl-CoA <=> 3-Oxohexanoyl-CoA + CoA in the cytosol. Acetyl-CoA C-acyltransferase (butanoyl-CoA) (r) (EC 2.3.1.16, 2.3.1.9), encoded by k141_139_134 or k141_157_27 or k141_165_156 or k141_26_74.
- 3-Oxohexanoyl-CoA + CoA => Acetyl-CoA + Butanoyl-CoA in the cytosol. 3-ketoacyl-CoA thiolase, encoded by k141_139_134 or k141_157_27 or k141_26_74.
- Acetyl-CoA + Hexanoyl-CoA (n-C6:0CoA) <=> 3-Oxooctanoyl-CoA + CoA in the cytosol. Acetyl-CoA C-acyltransferase (hexanoyl-CoA) (r) (EC 2.3.1.9), encoded by k141_139_134 or k141_157_27 or k141_165_156 or k141_26_74.
- 3-Oxooctanoyl-CoA + CoA => Acetyl-CoA + Hexanoyl-CoA (n-C6:0CoA) in the cytosol. 3-ketoacyl-CoA thiolase, encoded by k141_139_134 or k141_157_27 or k141_26_74.
- Acetyl-CoA + Octanoyl-CoA (n-C8:0CoA) <=> 3-Oxodecanoyl-CoA + CoA in the cytosol. Acetyl-CoA C-acyltransferase (octanoyl-CoA) (r) (EC 2.3.1.16, 2.3.1.9), encoded by k141_139_134 or k141_157_27 or k141_165_156 or k141_26_74.
- 3-Oxodecanoyl-CoA + CoA => Acetyl-CoA + Octanoyl-CoA (n-C8:0CoA) in the cytosol. 3-ketoacyl-CoA thiolase, encoded by k141_139_134 or k141_157_27 or k141_26_74.
- Acetyl-CoA + Decanoyl-CoA (n-C10:0CoA) <=> 3-Oxododecanoyl-CoA + CoA in the cytosol. Acetyl-CoA C-acyltransferase (decanoyl-CoA) (r) (EC 2.3.1.9), encoded by k141_139_134 or k141_157_27 or k141_165_156 or k141_26_74.
- 3-Oxododecanoyl-CoA + H+ + NADH <=> (S)-3-Hydroxydodecanoyl-CoA + NAD+ in the cytosol. 3-hydroxyacyl-CoA dehydrogenase (3-oxododecanoyl-CoA) (EC 1.1.1.211, 1.1.1.35), encoded by k141_139_135 or k141_26_75.
- (S)-3-Hydroxydodecanoyl-CoA <=> Trans-Dodec-2-enoyl-CoA + H2O in the cytosol. 3-hydroxyacyl-CoA dehydratase (3-hydroxydodecanoyl-CoA) (EC 4.2.1.17, 4.2.1.74), encoded by k141_139_135 or k141_139_210 or k141_26_75 or k141_86_203.
- Dodecanoyl-CoA (n-C12:0CoA) + FAD <=> Trans-Dodec-2-enoyl-CoA + FADH2 in the cytosol. Acyl-CoA dehydrogenase (dodecanoyl-CoA) (EC 1.3.3.6, 1.3.8.7, 1.3.8.8, 1.3.99.-, 1.3.99.3), encoded by k141_182_6 or k141_86_206.
- (S)-3-Hydroxydodecanoyl-CoA + NAD+ => 3-Oxododecanoyl-CoA + H+ + NADH in the cytosol. 3-hydroxyacyl-CoA dehydrogenase (3-oxododecanoyl-CoA) (EC 1.1.1.211, 1.1.1.35), encoded by k141_139_135 or k141_26_75.
- Acetyl-CoA + Dodecanoyl-CoA (n-C12:0CoA) <=> 3-Oxotetradecanoyl-CoA + CoA in the cytosol. Acetyl-CoA C-acyltransferase (dodecanoyl-CoA) (r) (EC 2.3.1.16, 2.3.1.9), encoded by k141_139_134 or k141_157_27 or k141_165_156 or k141_26_74.
- 3-Oxotetradecanoyl-CoA + CoA => Acetyl-CoA + Dodecanoyl-CoA (n-C12:0CoA) in the cytosol. 3-ketoacyl-CoA thiolase, encoded by k141_139_134 or k141_157_27 or k141_26_74.
- Acetyl-CoA + Tetradecanoyl-CoA (n-C14:0CoA) <=> 3-Oxohexadecanoyl-CoA + CoA in the cytosol. Acetyl-CoA C-acyltransferase (tetradecanoyl-CoA) (r) (EC 2.3.1.155, 2.3.1.16, 2.3.1.9), encoded by k141_139_134 or k141_157_27 or k141_165_156 or k141_26_74.
- 3-Oxohexadecanoyl-CoA + CoA => Acetyl-CoA + Tetradecanoyl-CoA (n-C14:0CoA) in the cytosol. 3-ketoacyl-CoA thiolase, encoded by k141_139_134 or k141_157_27 or k141_26_74.
- 3-Oxooctadecanoyl-CoA + CoA <=> Acetyl-CoA + Palmitoyl-CoA (n-C16:0CoA) in the cytosol. Acetyl-CoA acyltransferase (hexadecanoyl-CoA), (r), encoded by k141_139_134 or k141_157_27 or k141_165_156 or k141_26_74.
- Acetyl-CoA + ATP + Bicarbonate => ADP + H+ + Malonyl CoA + Phosphate in the cytosol. Acetyl-CoA carboxylase (EC 6.4.1.2), encoded by k141_124_231 or k141_124_232 or k141_139_159 or k141_86_347 or (k141_124_231 and k141_124_232) or (k141_124_232 and k141_139_159) or (k141_124_232 and k141_86_347) or (k141_124_231 and k141_124_232 and k141_139_159 and k141_86_347).
- Acyl carrier protein + Malonyl CoA <=> CoA + Malonyl-[acyl-carrier protein] in the cytosol. Malonyl-CoA-ACP transacylase (EC 2.3.1.-, 2.3.1.0, 2.3.1.39, 2.3.1.85, 2.3.1.86), encoded by k141_140_4 or k141_51_366 or (k141_140_2 and k141_140_4).
- Acetyl-CoA + Oxalate <=> Acetate + Oxalyl-CoA in the cytosol. Acetyl-CoA:oxalate CoA-transferase, encoded by k141_139_118.
- Acetyl-CoA + Propanoyl-CoA <=> 3-Ocopentanoyl-CoA + CoA in the cytosol. Acetyl-CoA C-acyltransferase (3-oxovaleryl-CoA), encoded by k141_157_27 or k141_165_156 or k141_26_74.
- 3-Ocopentanoyl-CoA + H+ + NADH <=> 3-Hydroxypentoyl-CoA + NAD+ in the cytosol. 3-hydroxyacyl-CoA dehydrogenase (3-hydroxyacyl-CoA dehydrogenase (3-oxovaleryl-CoA)), encoded by k141_26_75.
- 3-Hydroxypentoyl-CoA <=> H2O + Pent-2-enoyl-CoA in the cytosol. 3-hydroxyacyl-CoA dehydratase (3-hydroxypentanoyl-CoA), encoded by k141_139_210 or k141_26_75 or k141_86_203.
- 3-Oxohexadecanoyl-CoA + H+ + NADH <=> (S)-3-Hydroxyhexadecanoyl-CoA + NAD+ in the cytosol. 3-hydroxyacyl-CoA dehydrogenase (3-oxohexadecanoyl-CoA) (EC 1.1.1.211, 1.1.1.35), encoded by k141_139_135 or k141_26_75.
- (S)-3-Hydroxyhexadecanoyl-CoA + NAD+ => 3-Oxohexadecanoyl-CoA + H+ + NADH in the cytosol. 3-hydroxyacyl-CoA dehydrogenase (3-oxohexadecanoyl-CoA) (EC 1.1.1.211, 1.1.1.35), encoded by k141_139_135 or k141_26_75.
- 3-Oxotetradecanoyl-CoA + H+ + NADH <=> (S)-3-Hydroxytetradecanoyl-CoA + NAD+ in the cytosol. 3-hydroxyacyl-CoA dehydrogenase (3-oxotetradecanoyl-CoA) (EC 1.1.1.211, 1.1.1.35), encoded by k141_139_135 or k141_26_75.
- (S)-3-Hydroxytetradecanoyl-CoA + NAD+ => 3-Oxotetradecanoyl-CoA + H+ + NADH in the cytosol. 3-hydroxyacyl-CoA dehydrogenase (3-oxotetradecanoyl-CoA) (EC 1.1.1.211, 1.1.1.35), encoded by k141_139_135 or k141_26_75.
- FAD + Octanoyl-CoA (n-C8:0CoA) <=> FADH2 + Trans-Oct-2-enoyl-CoA in the cytosol. Acyl-CoA dehydrogenase (octanoyl-CoA) (EC 1.3.3.6, 1.3.8.7, 1.3.8.8, 1.3.99.-, 1.3.99.3), encoded by k141_182_6 or k141_86_206.
- (S)-3-Hydroxyoctanoyl-CoA <=> H2O + Trans-Oct-2-enoyl-CoA in the cytosol. 3-hydroxyacyl-CoA dehydratase (3-hydroxyoctanoyl-CoA) (EC 4.2.1.17, 4.2.1.74), encoded by k141_139_135 or k141_139_210 or k141_165_65 or k141_26_75 or k141_86_203.
- 3-Oxodecanoyl-CoA + H+ + NADH <=> (S)-3-Hydroxydecanoyl-CoA + NAD+ in the cytosol. 3-hydroxyacyl-CoA dehydrogenase (3-oxodecanoyl-CoA) (EC 1.1.1.211, 1.1.1.35), encoded by k141_139_135 or k141_26_75.
- (S)-3-Hydroxydecanoyl-CoA <=> Trans-Dec-2-enoyl-CoA + H2O in the cytosol. 3-hydroxyacyl-CoA dehydratase (3-hydroxydecanoyl-CoA) (EC 4.2.1.17, 4.2.1.74), encoded by k141_139_135 or k141_139_210 or k141_165_65 or k141_26_75 or k141_86_203.
- Decanoyl-CoA (n-C10:0CoA) + FAD <=> Trans-Dec-2-enoyl-CoA + FADH2 in the cytosol. Acyl-CoA dehydrogenase (decanoyl-CoA) (EC 1.3.99.3), encoded by k141_182_6 or k141_86_206.
- (S)-3-Hydroxydecanoyl-CoA + NAD+ => 3-Oxodecanoyl-CoA + H+ + NADH in the cytosol. 3-hydroxyacyl-CoA dehydrogenase (3-oxodecanoyl-CoA) (EC 1.1.1.211, 1.1.1.35), encoded by k141_139_135 or k141_26_75.
- FAD + Hexanoyl-CoA (n-C6:0CoA) <=> FADH2 + Trans-Hex-2-enoyl-CoA in the cytosol. Acyl-CoA dehydrogenase (hexanoyl-CoA) (EC 1.3.99.3), encoded by k141_182_6 or k141_86_206.
- (S)-3-Hydroxyhexanoyl-CoA <=> H2O + Trans-Hex-2-enoyl-CoA in the cytosol. 3-hydroxyacyl-CoA dehydratase (3-hydroxyhexanoyl-CoA) (EC 4.2.1.17, 4.2.1.74), encoded by k141_139_135 or k141_139_210 or k141_165_65 or k141_26_75 or k141_86_203.
- 3-Oxooctanoyl-CoA + H+ + NADH <=> (S)-3-Hydroxyoctanoyl-CoA + NAD+ in the cytosol. 3-hydroxyacyl-CoA dehydrogenase (3-oxooctanoyl-CoA) (EC 1.1.1.211, 1.1.1.35), encoded by k141_139_135 or k141_26_75.
- (S)-3-Hydroxyoctanoyl-CoA + NAD+ => 3-Oxooctanoyl-CoA + H+ + NADH in the cytosol. 3-hydroxyacyl-CoA dehydrogenase (3-oxooctanoyl-CoA) (EC 1.1.1.211, 1.1.1.35), encoded by k141_139_135 or k141_26_75.
- Butanoyl-CoA + FAD => Crotonoyl-CoA + FADH2 in the cytosol. Acyl-CoA dehydrogenase (butanoyl-CoA) (EC 1.3.3.6, 1.3.8.1, 1.3.8.7, 1.3.99.-, 1.3.99.3), encoded by k141_182_6 or k141_86_206.
- 3-Oxohexanoyl-CoA + H+ + NADH <=> (S)-3-Hydroxyhexanoyl-CoA + NAD+ in the cytosol. 3-hydroxyacyl-CoA dehydrogenase (3-oxohexanoyl-CoA) (EC 1.1.1.211, 1.1.1.35), encoded by k141_139_135 or k141_26_75.
- (S)-3-Hydroxyhexanoyl-CoA + NAD+ => 3-Oxohexanoyl-CoA + H+ + NADH in the cytosol. 3-hydroxyacyl-CoA dehydrogenase (3-oxohexanoyl-CoA) (EC 1.1.1.211, 1.1.1.35), encoded by k141_139_135 or k141_26_75.
- (S)-3-Hydroxybutanoyl-CoA + NAD+ => Acetoacetyl-CoA + H+ + NADH in the cytosol. 3-hydroxyacyl-CoA dehydrogenase (acetoacetyl-CoA) (EC 1.1.1.35), encoded by k141_139_135 or k141_26_75.
- Acetoacetyl-CoA + CoA => 2 Acetyl-CoA in the cytosol. 3-ketoacyl-CoA thiolase (EC 2.3.1.9), encoded by k141_139_134 or k141_157_27 or k141_26_74.
- 3-Oxooctadecanoyl-CoA + H+ + NADH <=> (S)-3-Hydroxyoctadecanoyl-CoA + NAD+ in the cytosol. 3-hydroxyacyl-CoA dehydrogenase (3-oxooctadecanoyl-CoA), peroxisomal (EC 1.1.1.35), encoded by k141_139_135 or k141_26_75.
- (S)-3-Hydroxyoctadecanoyl-CoA + NAD+ => 3-Oxooctadecanoyl-CoA + H+ + NADH in the cytosol. 3-hydroxyacyl-CoA dehydrogenase (3-oxooctadecanoyl-CoA) (EC 1.1.1.35), encoded by k141_139_135 or k141_26_75 or k141_86_203.